Histidine metabolism in an organism or community that the file does not name
Subsystem of Model Exported from COBRA Toolbox (emilpaulitz/PCM), a genome-scale metabolic model of an organism or community that the file does not name. It holds 8 reactions and 8 genes.

reaction | equation | compartment | EC | gene rule | PMID
R01071: 1-(5-phospho-D-ribosyl)-ATP:diphosphate phospho-alpha-D-ribosyl-transferase | Diphosphate, Pyrophosphate + 1-(5-Phospho-D-ribosyl)-ATP <=> Adenosine 5-triphosphate + 6 H+, proton + 5-Phosphoribosyl 1-pyrophosphate | chloroplast | 2.4.2.17 | ATCol_0_1G18360 or ATCol_0_1G51040 | -
R03243: 5-Amino-2-oxopentanoate:2-oxoglutarate aminotransferase | alpha-Ketoglutarate, 2-Oxoglutarate + H+, proton + L-Histidinol phosphate <=> Glutamate + 3-(Imidazol-4-yl)-2-oxopropyl phosphate | chloroplast | 2.6.1.9 | ATCol_0_1G62920 | -
R03013: L-histidinol-phosphate phosphohydrolase | H2O, water + L-Histidinol phosphate => Orthophosphate + 2 H+, proton + L-histidinol | chloroplast | 3.1.3.15 | ATCol_0_4G49940 | -
R03457: D-erythro-1-(Imidazol-4-yl)glycerol 3-phosphate hydro-lyase | D-erythro-1-(Imidazol-4-yl)glycerol 3-phosphate => H2O, water + 3-(Imidazol-4-yl)-2-oxopropyl phosphate | chloroplast | 4.2.1.19 | ATCol_0_3G30800 or ATCol_0_4G26410 | -
R04035: Phosphoribosyl-ATP pyrophosphohydrolase | H2O, water + 1-(5-Phospho-D-ribosyl)-ATP => Diphosphate, Pyrophosphate + 3 H+, proton + Phosphoribosyl-AMP | chloroplast | 3.6.1.31 | ATCol_0_1G37900 | -
R04037: 1-(5-phospho-D-ribosyl)-AMP 1,6-hydrolase | H2O, water + Phosphoribosyl-AMP => 5-(5-Phospho-D-ribosylaminoformimino)-1-(5-phosphoribosyl)-imidazole-4-carboxamide | chloroplast | 3.5.4.19 | ATCol_0_1G37900 | -
R04640: N-(5'-phospho-D-ribosylformimino)-5-amino-1- (5''-phospho-D-ribosyl)-4-imidazolecarboxamide ketol-isomerase; | 5-(5-Phospho-D-ribosylaminoformimino)-1-(5-phosphoribosyl)-imidazole-4-carboxamide => N-(5'-Phospho-D-1'-ribulosylformimino)-5-amino-1-(5''-phospho-D-ribosyl)-4-imidazolecarboxamide | chloroplast | 5.3.1.16 | - | -
R04558: 5-[(5-phospho-1-deoxy-D-ribulos-1-ylamino)methylideneamino]-1-(5-phospho-beta-D-ribosyl)imidazole-4-carboxamide D-erythro-1-(imidazol-4-yl)glycerol 3-phosphate-lyase (L-glutamine-hydrolysing; 5-amino-1-(5-phospho-beta-D-ribosyl)imidazole-4-carboxamide-forming) | Glutamine + N-(5'-Phospho-D-1'-ribulosylformimino)-5-amino-1-(5''-phospho-D-ribosyl)-4-imidazolecarboxamide => Glutamate + 3 H+, proton + D-erythro-1-(Imidazol-4-yl)glycerol 3-phosphate + 5-amino-1-(5-phospho-D-ribosyl)imidazole-4-carboxamide | chloroplast | 4.3.2.10 | ATCol_0_4G38250 | -